One subsystem of AGORA2 Klebsiella pneumoniae hvKP1, a genome-scale metabolic model of Klebsiella pneumoniae hvKP1, version 2.01: 3 reactions and 3 genes.
Reactions are grouped by the subsystem they have in other AGORA2 strains.

reaction | equation | compartment | EC | gene rule | PMID
Glycodeoxycholate hydrolysis by bile salt hydrolase (EC 3.5.1.24), periplasmatic | Glycodeoxycholic Acid + H2O => deoxycholic acid + Glycine + H+ | periplasm | - | - | -
rxn03289 | 3alpha,7alpha,12alpha,24-Tetrahydroxy-5beta-cholestanoyl-CoA + NAD+ <=> 3alpha,7alpha,12alpha-trihydroxy-24-oxo-5beta-cholestan-26-oyl-CoA(4-) + H+ + NADH | cytoplasm | - | G057_RS05210 or G057_RS08565 or G057_RS17665 | -
Taurodeoxycholate hydrolysis by bile salt hydrolase (EC 3.5.1.24), periplasmatic | H2O + Taurodeoxycholic acid => deoxycholic acid + Taurine | periplasm | - | - | -

Subsystem: Bile acid metabolism